A KEGG organism pathway
Organism: Salmonella enterica subsp. enterica serovar Javiana (Prokaryotes > Bacteria > Enterobacteria > Salmonella)
Genes are placed on KEGG's reference pathway by orthology. The organism may not use every step.

[Reactions]
- Phosphonoacetaldehyde => Acetaldehyde. Phosphonoacetaldehyde + H2O <=> Acetaldehyde + Orthophosphate (R00747, EC 3.11.1.1). Catalysed by phosphonoacetaldehyde hydrolase: CFSAN001992_09035.
- 2-Aminoethylphosphonate => Phosphonoacetaldehyde. 2-Aminoethylphosphonate + Pyruvate <=> Phosphonoacetaldehyde + L-Alanine (R04152, EC 2.6.1.37). Catalysed by 2-aminoethylphosphonate-pyruvate transaminase: CFSAN001992_09040.
- 2-Aminoethylphosphonate => 2-Acetamidoethylphosphonate. Acetyl-CoA + 2-Aminoethylphosphonate <=> 2-Acetamidoethylphosphonate + CoA (R11479, EC 2.3.1.280). Catalysed by (aminoalkyl)phosphonate N-acetyltransferase / [protein]-L-lysine N-acetyltransferase: CFSAN001992_12435.

This pathway is Phosphonate and phosphinate metabolism - Salmonella enterica subsp. enterica serovar Javiana.
KEGG pathway senj00440
Class: Metabolism > Metabolism of other amino acids
